Pyrimidine metabolism in Listeria monocytogenes serotype 4b str. 81-0558
Subsystem of 1196159.3 (emmamglass/PATHGENN), a genome-scale metabolic model of Listeria monocytogenes serotype 4b str. 81-0558. It holds 64 reactions and 55 genes.
The model file names no subsystems; reactions are grouped by the subsystem or pathway that their identifiers have in BiGG, VMH, KEGG or MetaCyc, so a group may be only a fragment of its pathway.
Gene identifiers with a prefix, such as bck:BCO26_2186, appear to be sequence matches in KEGG and can belong to other species.

1. Cytidine-5'-Monophosphate Phosphohydrolase, EC 3.1.3.5, 3.1.3.91
   CMP + H2O => Phosphate + Cytidine  (cytosol)
   Genes: bck:BCO26_2186 or pdh:B9T62_01610 or lmf:LMOf2365_0148

2. Cytidine Deaminase, EC 3.5.4.5
   Cytidine + H2O + H+ <=> Uridine + NH3  (cytosol)
   Genes: sagp:V193_04415 or lmo:lmo1463

3. Uridine:Phosphate Alpha-D-Ribosyltransferase, EC 2.4.2.2, 2.4.2.3
   Phosphate + Uridine <=> Ribose 1-phosphate + Uracil  (cytosol)
   Genes: lmf:LMOf2365_2016

4. UMP diphosphorylase, EC 2.4.2.9
   Uracil + PRPP => UMP + PPi + H+  (cytosol)
   Genes: lmf:LMOf2365_1868 or lmo:lmo2538

5. Ump Kinase, EC 2.7.4.14, 2.7.4.22, 2.7.4.4
   ATP + H+ + UMP <=> UDP + ADP  (cytosol)
   Genes: lmo:lmo1313 or lmf:LMOf2365_1968

6. Rxnqt-4150, EC 3.1.3.5
   H2O + UMP => Phosphate + Uridine  (cytosol)
   Genes: bck:BCO26_2186 or pdh:B9T62_01610 or lmf:LMOf2365_0148

7. ITP:uridine 5'-phosphotransferase, EC 2.7.1.48
   ITP + Uridine <=> H+ + IDP + UMP  (cytosol)
   Genes: lmf:LMOf2365_1516

8. ITP:cytidine 5'-phosphotransferase, EC 2.7.1.48
   ITP + Cytidine <=> CMP + H+ + IDP  (cytosol)
   Genes: lmf:LMOf2365_1516

9. dUTP:uridine 5'-phosphotransferase, EC 2.7.1.48
   Uridine + dUTP <=> H+ + UMP + dUDP  (cytosol)
   Genes: lmf:LMOf2365_1516

10. dGTP:uridine 5'-phosphotransferase, EC 2.7.1.48
   dGTP + Uridine <=> H+ + UMP + dGDP  (cytosol)
   Genes: lmf:LMOf2365_1516

11. GTP:uridine 5'-phosphotransferase, EC 2.7.1.48
   GTP + Uridine <=> GDP + H+ + UMP  (cytosol)
   Genes: lmf:LMOf2365_1516

12. UTP:uridine 5'-phosphotransferase, EC 2.7.1.48
   UTP + Uridine <=> UDP + H+ + UMP  (cytosol)
   Genes: lmf:LMOf2365_1516

13. dCTP:uridine 5'-phosphotransferase, EC 2.7.1.48
   Uridine + dCTP <=> H+ + UMP + dCDP  (cytosol)
   Genes: lmf:LMOf2365_1516

14. dTTP:uridine 5'-phosphotransferase, EC 2.7.1.48
   Uridine + TTP <=> H+ + UMP + dTDP  (cytosol)
   Genes: lmf:LMOf2365_1516

15. ATP:uridine 5'-phosphotransferase, EC 2.7.1.48
   ATP + Uridine <=> ADP + H+ + UMP  (cytosol)
   Genes: lmf:LMOf2365_1516

16. dATP:uridine 5'-phosphotransferase, EC 2.7.1.48
   dATP + Uridine <=> H+ + UMP + dADP  (cytosol)
   Genes: lmf:LMOf2365_1516

17. dATP:cytidine 5'-phosphotransferase, EC 2.7.1.48
   dATP + Cytidine <=> CMP + H+ + dADP  (cytosol)
   Genes: lmf:LMOf2365_1516

18. Dtdp Phosphotransferase, EC 2.7.4.6
   dTDP + ATP <=> TTP + ADP  (cytosol)
   Genes: lmf:LMOf2365_1958

19. dTTP:cytidine 5'-phosphotransferase, EC 2.7.1.48
   TTP + Cytidine <=> CMP + H+ + dTDP  (cytosol)
   Genes: lmf:LMOf2365_1516

20. Thymidylate Kinase, EC 2.7.4.12, 2.7.4.13, 2.7.4.9
   ATP + H+ + dTMP <=> ADP + dTDP  (cytosol)
   Genes: lmt:LMRG_02240

21. dCDP nucleotidohydrolase, EC 3.6.1.12, 3.6.1.6
   dCDP + H2O => dCMP + Phosphate + 2 H+  (cytosol)
   Genes: tgr:Tgr7_0591

22. 5'-Nucleotidase (Dcmp), EC 3.1.3.-, 3.1.3.5
   H2O + dCMP => Phosphate + Deoxycytidine  (cytosol)
   Genes: bck:BCO26_2186 or pam:PANA_2639 or pdh:B9T62_01610 or lmf:LMOf2365_0148

23. Deoxycytidine aminohydrolase, EC 3.5.4.14, 3.5.4.5
   Deoxycytidine + H2O + H+ <=> Deoxyuridine + NH3  (cytosol)
   Genes: sagp:V193_04415 or lmo:lmo1463

24. deoxyuridine:orthophosphate 2-deoxy-D-ribosyltransferase, EC 2.4.2.1, 2.4.2.23, 2.4.2.3
   Phosphate + Deoxyuridine <=> Uracil + deoxyribose-1-phosphate  (cytosol)
   Genes: lmf:LMOf2365_2016 or lmf:LMOf2365_1983 or lmo:lmo1856

25. 5-ribosyluracil 5-phosphate synthetase, EC 3.2.-.-, 4.2.1.70
   Uracil + ribose-5-phosphate <=> Pseudouridine 5'-phosphate + H2O  (cytosol)
   Genes: lmt:LMRG_01503

26. ATP:pseudouridine 5'-phosphotransferase, EC 2.7.1.83
   Pseudouridine + ATP <=> ADP + H+ + Pseudouridine 5'-phosphate  (cytosol)
   Genes: lmf:LMOf2365_2311

27. Thymidine:Phosphate Deoxy-Alpha-D-Ribosyltransferase, EC 2.4.2.2, 2.4.2.4
   Thymidine + Phosphate <=> deoxyribose-1-phosphate + Thymine  (cytosol)
   Genes: lmf:LMOf2365_2016

28. 5-Methylcytosine aminohydrolase, EC 3.5.4.1
   5-Methylcytosine + H2O + H+ <=> Thymine + NH3  (cytosol)
   Genes: sfa:Sfla_2548

29. ATP:deoxyuridine 5'-phosphotransferase, EC 2.7.1.21
   ATP + Deoxyuridine <=> ADP + H+ + dUMP  (cytosol)
   Genes: lmf:LMOf2365_2517

30. 5'-Nucleotidase (Dump), EC 3.1.3.5
   H2O + dUMP => Phosphate + Deoxyuridine  (cytosol)
   Genes: bck:BCO26_2186 or pam:PANA_2639 or pdh:B9T62_01610 or lmf:LMOf2365_0148

31. Dcmp Aminohydrolase, EC 3.5.4.12
   H2O + H+ + dCMP <=> NH3 + dUMP  (cytosol)
   Genes: lmf:LMOf2365_1502

32. 5,10-Methylenetetrahydrofolate:dUMP C-methyltransferase, EC 2.1.1.45
   5-10-Methylenetetrahydrofolate + dUMP => dTMP + Dihydrofolate  (cytosol)
   Genes: lmf:LMOf2365_1904

33. 5'-nucleotidase (dTMP), EC 3.1.3.35, 3.1.3.5
   dTMP + H2O => Phosphate + Thymidine  (cytosol)
   Genes: bck:BCO26_2186 or pam:PANA_2639 or pdh:B9T62_01610 or lmf:LMOf2365_0148

34. ATP:thymidine 5'-phosphotransferase, EC 2.7.1.21
   Thymidine + ATP <=> dTMP + ADP + H+  (cytosol)
   Genes: lmf:LMOf2365_2517

35. ATP:dUMP phosphotransferase, EC 2.7.4.4, 2.7.4.9
   ATP + H+ + dUMP <=> ADP + dUDP  (cytosol)
   Genes: lmt:LMRG_02240

36. 2'-Deoxyuridine 5'-diphosphate:oxidized-thioredoxin, EC 1.17.4.1
   UDP + trdrd <=> dUDP + H2O + trdox  (cytosol)
   Genes: lmf:LMOf2365_2186 or lmo:lmo2155 or naa:Nps_03390

37. Dudp Phosphotransferase, EC 2.7.4.6
   ATP + dUDP <=> ADP + dUTP  (cytosol)
   Genes: lmf:LMOf2365_1958

38. Dutp Pyrophosphatase, EC 3.6.1.19, 3.6.1.23
   dUTP + H2O => dUMP + PPi + 2 H+  (cytosol)
   Genes: gct:GC56T3_0826 or ntr:B0W44_04475 or lmf:LMOf2365_1248 or lmoz:LM1816_17575

39. dUTP:cytidine 5'-phosphotransferase, EC 2.7.1.48
   dUTP + Cytidine <=> CMP + H+ + dUDP  (cytosol)
   Genes: lmf:LMOf2365_1516

40. Thioredoxin Reductase (Nadph), EC 1.6.4.5, 1.8.1.9
   trdox + NADPH + H+ <=> trdrd + NADP  (cytosol)
   Genes: git:C6V83_10585 or elm:ELI_0642 or nom:AAT17_03620 or rop:ROP_71870 or lmo:lmo2478 or mvq:MYVA_2637 or cte:CT1512 or chg:AXF12_10775 or mgi:Mflv_0987 or hcv:FTV88_2844

41. 2'-Deoxycytidine diphosphate:oxidized-thioredoxin 2'-oxidoreductase, EC 1.17.4.1
   CDP + trdrd <=> H2O + dCDP + trdox  (cytosol)
   Genes: lmf:LMOf2365_2186 or lmo:lmo2155 or naa:Nps_03390

42. Dcdp Phosphotransferase, EC 2.7.4.6
   ATP + dCDP <=> ADP + dCTP  (cytosol)
   Genes: lmf:LMOf2365_1958

43. dCTP nucleotidohydrolase, EC 3.6.1.12, 3.6.1.65, 3.6.1.9
   dCTP + H2O => PPi + 2 H+ + dCMP  (cytosol)
   Genes: tgr:Tgr7_0591

44. Cytidylate Kinase, EC 2.7.4.14, 2.7.4.25
   ATP + H+ + dCMP <=> ADP + dCDP  (cytosol)
   Genes: lmf:LMOf2365_1968

45. dCTP:cytidine 5'-phosphotransferase, EC 2.7.1.48
   dCTP + Cytidine <=> CMP + H+ + dCDP  (cytosol)
   Genes: lmf:LMOf2365_1516

46. dGTP:cytidine 5'-phosphotransferase, EC 2.7.1.48
   dGTP + Cytidine <=> CMP + H+ + dGDP  (cytosol)
   Genes: lmf:LMOf2365_1516

47. Cytidine:orthophosphate alpha-D-ribosyltransferase, EC 2.4.2.2
   Cytosine + Ribose 1-phosphate => Phosphate + Cytidine  (cytosol)
   Genes: lmf:LMOf2365_2016

48. UTP:cytidine 5'-phosphotransferase, EC 2.7.1.48
   UTP + Cytidine <=> UDP + CMP + H+  (cytosol)
   Genes: lmf:LMOf2365_1516

49. ATP:cytidine 5'-phosphotransferase, EC 2.7.1.-, 2.7.1.213, 2.7.1.48
   ATP + Cytidine <=> ADP + CMP + H+  (cytosol)
   Genes: lmf:LMOf2365_1516

50. GTP:cytidine 5'-phosphotransferase, EC 2.7.1.-, 2.7.1.48
   GTP + Cytidine <=> GDP + CMP + H+  (cytosol)
   Genes: lmf:LMOf2365_1516

51. 3-Hydroxypropionate:Nadp+ Oxidoreductase, EC 1.1.1.-, 1.1.1.298
   Hydracrylic acid + NADP <=> 3-Oxopropanoate + NADPH + H+  (cytosol)
   Genes: lok:Loa_02425 or kpd:CW740_11320

52. OPRT, EC 2.4.2.10
   Orotidylic acid + PPi + H+ <=> PRPP + Orotate  (cytosol)
   Genes: lmf:LMOf2365_1859

53. (S)-Dihydroorotate:Nad+ Oxidoreductase, EC 1.3.1.14, 1.3.3.2
   S-Dihydroorotate + NAD <=> Orotate + NADH + H+  (cytosol)
   Genes: trl:A3L10_06880 or lmf:LMOf2365_1861 or tsu:Tresu_2513

54. Cytosine aminohydrolase, EC 3.5.4.1
   H2O + H+ + Cytosine => NH3 + Uracil  (cytosol)
   Genes: sfa:Sfla_2548

55. ATP:UDP phosphotransferase, EC 2.7.4.6
   ATP + UDP <=> ADP + UTP  (cytosol)
   Genes: lmf:LMOf2365_1958

56. CTP synthase, EC 6.3.4.2
   H2O + ATP + L-Glutamine + UTP => ADP + Phosphate + L-Glutamate + CTP + 2 H+  (cytosol)
   Genes: lmf:LMOf2365_2531 or hhm:BN341_18130

57. ATP:CDP phosphotransferase, EC 2.7.4.6
   ATP + CDP <=> ADP + CTP  (cytosol)
   Genes: lmf:LMOf2365_1958

58. Utp:Ammonia Ligase (Adp-Forming), EC 6.3.4.2
   ATP + NH3 + UTP => ADP + Phosphate + CTP + 2 H+  (cytosol)
   Genes: lmf:LMOf2365_2531 or hhm:BN341_18130

59. Atp:2'-Deoxy-5-Hydroxymethylcytidine-5'-Diphosphate Phosphotransferase, EC 2.7.4.6
   2'-Deoxy-5-hydroxymethylcytidine-5'-diphosphate + ATP <=> 2'-Deoxy-5-hydroxymethylcytidine-5'-triphosphate + ADP  (cytosol)
   Genes: lmf:LMOf2365_1958

60. ODCase, EC 4.1.1.23
   H+ + Orotidylic acid => CO2 + UMP  (cytosol)
   Genes: lmf:LMOf2365_1860

61. CARBPSYN-RXN, EC 6.3.5.5
   H2O + 2 ATP + L-Glutamine + H2CO3 => 2 ADP + Phosphate + L-Glutamate + 2 H+ + Carbamoylphosphate  (cytosol)
   Genes: lmf:LMOf2365_1864 or lmf:LMOf2365_1863 or haxi:HAALTHF_04080n

62. ASPCARBTRANS-RXN, EC 2.1.3.2
   Carbamoylphosphate + L-Aspartate => N-Carbamoyl-L-aspartate + Phosphate + H+  (cytosol)
   Genes: lmf:LMOf2365_1866 or smag:AN936_04810

63. Dihydroorotase, EC 3.5.2.3
   H+ + N-Carbamoyl-L-aspartate <=> H2O + S-Dihydroorotate  (cytosol)
   Genes: lmf:LMOf2365_1865

64. Cytidylate Kinase, EC 2.7.4.14, 2.7.4.25
   ATP + CMP + H+ <=> ADP + CDP  (cytosol)
   Genes: lmf:LMOf2365_1968